One subsystem of BY (cumbof/muODE), a genome-scale metabolic model of an organism or community that the file does not name: 77 reactions and 64 genes.

1. chitobiose N-acetylglucosaminohydrolase, EC 3.2.1.52
   H2O + Chitobiose → 2 N-Acetyl-D-glucosamine  (cytosol)
   Genes: CM170637_1_1731 or CM170637_1_1970 or CM170637_1_231 or CM170637_1_2549 or CM170637_1_391 or CM170637_1_470 or CM170637_1_678

2. Galactosylglycerol galactohydrolase, EC 3.2.1.22
   H2O + Galactosylglycerol → Glycerol + Galactose  (cytosol)
   Genes: CM170637_1_1044 or CM170637_1_1157 or CM170637_1_1162 or CM170637_1_1169 or CM170637_1_1461 or CM170637_1_1639 or CM170637_1_1753 or CM170637_1_1948 or CM170637_1_1951 or CM170637_1_2476 or CM170637_1_2560 or CM170637_1_2707 or CM170637_1_3019 or CM170637_1_3043 or CM170637_1_354 or CM170637_1_3582 or CM170637_1_3924 or CM170637_1_4257 or CM170637_1_4424 or CM170637_1_4645 or CM170637_1_4647 or CM170637_1_4648 or CM170637_1_4776 or CM170637_1_48 or CM170637_1_554 or CM170637_1_766

3. 3-O-alpha-D-Galactosyl-1D-myo-inositol galactohydrolase, EC 3.2.1.22
   H2O + Galactinol → Galactose + L-Inositol  (cytosol)
   Genes: CM170637_1_1044 or CM170637_1_1157 or CM170637_1_1162 or CM170637_1_1169 or CM170637_1_1461 or CM170637_1_1639 or CM170637_1_1753 or CM170637_1_1948 or CM170637_1_1951 or CM170637_1_2476 or CM170637_1_2560 or CM170637_1_2707 or CM170637_1_3019 or CM170637_1_3043 or CM170637_1_354 or CM170637_1_3582 or CM170637_1_3924 or CM170637_1_4257 or CM170637_1_4424 or CM170637_1_4645 or CM170637_1_4647 or CM170637_1_4648 or CM170637_1_4776 or CM170637_1_48 or CM170637_1_554 or CM170637_1_766

4. Epimelibiose galactohydrolase, EC 3.2.1.22
   H2O + Epimelibiose → Galactose + D-Mannose  (cytosol)
   Genes: CM170637_1_1044 or CM170637_1_1157 or CM170637_1_1162 or CM170637_1_1169 or CM170637_1_1461 or CM170637_1_1639 or CM170637_1_1753 or CM170637_1_1948 or CM170637_1_1951 or CM170637_1_2476 or CM170637_1_2560 or CM170637_1_2707 or CM170637_1_3019 or CM170637_1_3043 or CM170637_1_354 or CM170637_1_3582 or CM170637_1_3924 or CM170637_1_4257 or CM170637_1_4424 or CM170637_1_4645 or CM170637_1_4647 or CM170637_1_4648 or CM170637_1_4776 or CM170637_1_48 or CM170637_1_554 or CM170637_1_766

5. glycosyl hydrolase family 35 protein, EC 3.2.1.23
   H2O + Lactose-6-phosphate → Phosphate + LACT  (cytosol)
   Genes: CM170637_1_1061 or CM170637_1_1156 or CM170637_1_1163 or CM170637_1_1285 or CM170637_1_1289 or CM170637_1_1361 or CM170637_1_1606 or CM170637_1_1628 or CM170637_1_1898 or CM170637_1_1899 or CM170637_1_2445 or CM170637_1_30 or CM170637_1_3037 or CM170637_1_3041 or CM170637_1_3049 or CM170637_1_3107 or CM170637_1_3144 or CM170637_1_3145 or CM170637_1_3903 or CM170637_1_45 or CM170637_1_4590 or CM170637_1_4734 or CM170637_1_5015 or CM170637_1_677 or CM170637_1_695 or CM170637_1_736 or CM170637_1_853 or CM170637_1_997

6. Lactose galactohydrolase, EC 3.2.1.23
   H2O + LACT → D-Glucose + Galactose  (cytosol)
   Genes: CM170637_1_1061 or CM170637_1_1156 or CM170637_1_1163 or CM170637_1_1285 or CM170637_1_1289 or CM170637_1_1361 or CM170637_1_1606 or CM170637_1_2445 or CM170637_1_30 or CM170637_1_3037 or CM170637_1_3041 or CM170637_1_3049 or CM170637_1_3144 or CM170637_1_3903 or CM170637_1_45 or CM170637_1_4590 or CM170637_1_4734 or CM170637_1_5015 or CM170637_1_677 or CM170637_1_736 or CM170637_1_997

7. Lactose galactohydrolase, EC 3.2.1.23
   H2O + LACT → Galactose + ALPHA-D-GLUCOSE  (cytosol)
   Genes: CM170637_1_1061 or CM170637_1_1156 or CM170637_1_1163 or CM170637_1_1285 or CM170637_1_1289 or CM170637_1_1361 or CM170637_1_1606 or CM170637_1_2445 or CM170637_1_30 or CM170637_1_3037 or CM170637_1_3041 or CM170637_1_3049 or CM170637_1_3144 or CM170637_1_3903 or CM170637_1_45 or CM170637_1_4590 or CM170637_1_4734 or CM170637_1_5015 or CM170637_1_677 or CM170637_1_736 or CM170637_1_997

8. Melibiitol galactohydrolase, EC 3.2.1.22
   H2O + Melibiitol → Galactose + Sorbitol  (cytosol)
   Genes: CM170637_1_1044 or CM170637_1_1157 or CM170637_1_1162 or CM170637_1_1169 or CM170637_1_1461 or CM170637_1_1639 or CM170637_1_1753 or CM170637_1_1948 or CM170637_1_1951 or CM170637_1_2476 or CM170637_1_2560 or CM170637_1_2707 or CM170637_1_3019 or CM170637_1_3043 or CM170637_1_354 or CM170637_1_3582 or CM170637_1_3924 or CM170637_1_4257 or CM170637_1_4424 or CM170637_1_4645 or CM170637_1_4647 or CM170637_1_4648 or CM170637_1_4776 or CM170637_1_48 or CM170637_1_554 or CM170637_1_766

9. D-Galactosyl-D-galactosyl-D-glucosyl-N-acylsphingosine, EC 3.2.1.22
   H2O + D-Galactosyl-D-galactosyl-D-glucosyl-N-acylsphingosine → Galactose + LacCer  (cytosol)
   Genes: CM170637_1_1044 or CM170637_1_1157 or CM170637_1_1162 or CM170637_1_1169 or CM170637_1_1461 or CM170637_1_1639 or CM170637_1_1753 or CM170637_1_1948 or CM170637_1_1951 or CM170637_1_2476 or CM170637_1_2560 or CM170637_1_2707 or CM170637_1_3019 or CM170637_1_3043 or CM170637_1_354 or CM170637_1_3582 or CM170637_1_3924 or CM170637_1_4257 or CM170637_1_4424 or CM170637_1_4645 or CM170637_1_4647 or CM170637_1_4648 or CM170637_1_4776 or CM170637_1_48 or CM170637_1_554 or CM170637_1_766

10. beta-D-Galactosyl-1,4-beta-D-glucosylceramide galactohydrolase, EC 3.2.1.23
   H2O + LacCer → beta D-Galactose + Glucocerebroside  (cytosol)
   Genes: CM170637_1_1061 or CM170637_1_1156 or CM170637_1_1163 or CM170637_1_1285 or CM170637_1_1289 or CM170637_1_1361 or CM170637_1_1606 or CM170637_1_1628 or CM170637_1_1898 or CM170637_1_1899 or CM170637_1_2445 or CM170637_1_30 or CM170637_1_3037 or CM170637_1_3041 or CM170637_1_3049 or CM170637_1_3107 or CM170637_1_3144 or CM170637_1_3145 or CM170637_1_3903 or CM170637_1_45 or CM170637_1_4590 or CM170637_1_4734 or CM170637_1_5015 or CM170637_1_677 or CM170637_1_695 or CM170637_1_736 or CM170637_1_853 or CM170637_1_997

11. beta-D-Galactosyl-1,4-beta-D-glucosylceramide galactohydrolase, EC 3.2.1.23
   H2O + LacCer → Galactose + Glucocerebroside  (cytosol)
   Genes: CM170637_1_1061 or CM170637_1_1156 or CM170637_1_1163 or CM170637_1_1285 or CM170637_1_1289 or CM170637_1_1361 or CM170637_1_1606 or CM170637_1_1628 or CM170637_1_1898 or CM170637_1_1899 or CM170637_1_2445 or CM170637_1_30 or CM170637_1_3037 or CM170637_1_3041 or CM170637_1_3049 or CM170637_1_3107 or CM170637_1_3144 or CM170637_1_3145 or CM170637_1_3903 or CM170637_1_45 or CM170637_1_4590 or CM170637_1_4734 or CM170637_1_5015 or CM170637_1_677 or CM170637_1_695 or CM170637_1_736 or CM170637_1_853 or CM170637_1_997

12. R06099, EC 3.2.1.23
   H2O + LacCer → Glucocerebroside + alpha-D-Galactose  (cytosol)
   Genes: CM170637_1_1061 or CM170637_1_1156 or CM170637_1_1163 or CM170637_1_1285 or CM170637_1_1289 or CM170637_1_1361 or CM170637_1_1606 or CM170637_1_1628 or CM170637_1_1898 or CM170637_1_1899 or CM170637_1_2445 or CM170637_1_30 or CM170637_1_3037 or CM170637_1_3041 or CM170637_1_3049 or CM170637_1_3107 or CM170637_1_3144 or CM170637_1_3145 or CM170637_1_3903 or CM170637_1_45 or CM170637_1_4590 or CM170637_1_4734 or CM170637_1_5015 or CM170637_1_677 or CM170637_1_695 or CM170637_1_736 or CM170637_1_853 or CM170637_1_997

13. a-galactosidase (stachyose), EC 3.2.1.22
   H2O + Stachyose → Galactose + Melitose  (cytosol)
   Genes: CM170637_1_1044 or CM170637_1_1157 or CM170637_1_1162 or CM170637_1_1169 or CM170637_1_1461 or CM170637_1_1639 or CM170637_1_1753 or CM170637_1_1948 or CM170637_1_1951 or CM170637_1_2476 or CM170637_1_2560 or CM170637_1_2707 or CM170637_1_3019 or CM170637_1_3043 or CM170637_1_354 or CM170637_1_3582 or CM170637_1_3924 or CM170637_1_4257 or CM170637_1_4424 or CM170637_1_4645 or CM170637_1_4647 or CM170637_1_4648 or CM170637_1_4776 or CM170637_1_48 or CM170637_1_554 or CM170637_1_766

14. Raffinose galactohydrolase, EC 3.2.1.22
   H2O + Melitose → Sucrose + Galactose  (cytosol)
   Genes: CM170637_1_1044 or CM170637_1_1157 or CM170637_1_1162 or CM170637_1_1169 or CM170637_1_1461 or CM170637_1_1639 or CM170637_1_1753 or CM170637_1_1948 or CM170637_1_1951 or CM170637_1_2476 or CM170637_1_2560 or CM170637_1_2707 or CM170637_1_3019 or CM170637_1_3043 or CM170637_1_354 or CM170637_1_3582 or CM170637_1_3924 or CM170637_1_4257 or CM170637_1_4424 or CM170637_1_4645 or CM170637_1_4647 or CM170637_1_4648 or CM170637_1_4776 or CM170637_1_48 or CM170637_1_554 or CM170637_1_766

15. Raffinose galactohydrolase, EC 3.2.1.22
   H2O + Melitose → Sucrose + beta D-Galactose  (cytosol)
   Genes: CM170637_1_1044 or CM170637_1_1157 or CM170637_1_1162 or CM170637_1_1169 or CM170637_1_1461 or CM170637_1_1639 or CM170637_1_1753 or CM170637_1_1948 or CM170637_1_1951 or CM170637_1_2476 or CM170637_1_2560 or CM170637_1_2707 or CM170637_1_3019 or CM170637_1_3043 or CM170637_1_354 or CM170637_1_3582 or CM170637_1_3924 or CM170637_1_4257 or CM170637_1_4424 or CM170637_1_4645 or CM170637_1_4647 or CM170637_1_4648 or CM170637_1_4776 or CM170637_1_48 or CM170637_1_554 or CM170637_1_766

16. Raffinose galactohydrolase, EC 3.2.1.22
   H2O + Melitose → Sucrose + alpha-D-Galactose  (cytosol)
   Genes: CM170637_1_1044 or CM170637_1_1157 or CM170637_1_1162 or CM170637_1_1169 or CM170637_1_1461 or CM170637_1_1639 or CM170637_1_1753 or CM170637_1_1948 or CM170637_1_1951 or CM170637_1_2476 or CM170637_1_2560 or CM170637_1_2707 or CM170637_1_3019 or CM170637_1_3043 or CM170637_1_354 or CM170637_1_3582 or CM170637_1_3924 or CM170637_1_4257 or CM170637_1_4424 or CM170637_1_4645 or CM170637_1_4647 or CM170637_1_4648 or CM170637_1_4776 or CM170637_1_48 or CM170637_1_554 or CM170637_1_766

17. Acylneuraminyl hydrolase, EC 3.2.1.18
   H2O + GM4 → Neu5Ac + Cerebroside  (cytosol)

18. alpha-galactosidase, putative / melibiase, putative / alpha-D-galactoside galactohydrolase, putative, EC 3.2.1.22
   H2O + Digalactosylceramide ⇌ Cerebroside + Galactose  (cytosol)
   Genes: CM170637_1_1044 or CM170637_1_1157 or CM170637_1_1162 or CM170637_1_1169 or CM170637_1_1461 or CM170637_1_1639 or CM170637_1_1753 or CM170637_1_1948 or CM170637_1_1951 or CM170637_1_2476 or CM170637_1_2560 or CM170637_1_2707 or CM170637_1_3019 or CM170637_1_3043 or CM170637_1_354 or CM170637_1_3582 or CM170637_1_3924 or CM170637_1_4257 or CM170637_1_4424 or CM170637_1_4645 or CM170637_1_4647 or CM170637_1_4648 or CM170637_1_4776 or CM170637_1_48 or CM170637_1_554 or CM170637_1_766

19. alpha-galactosidase, putative / melibiase, putative / alpha-D-galactoside galactohydrolase, putative, EC 3.2.1.22
   H2O + DGDG ⇌ Galactose + MGDG  (cytosol)
   Genes: CM170637_1_1044 or CM170637_1_1157 or CM170637_1_1162 or CM170637_1_1169 or CM170637_1_1461 or CM170637_1_1639 or CM170637_1_1753 or CM170637_1_1948 or CM170637_1_1951 or CM170637_1_2476 or CM170637_1_2560 or CM170637_1_2707 or CM170637_1_3019 or CM170637_1_3043 or CM170637_1_354 or CM170637_1_3582 or CM170637_1_3924 or CM170637_1_4257 or CM170637_1_4424 or CM170637_1_4645 or CM170637_1_4647 or CM170637_1_4648 or CM170637_1_4776 or CM170637_1_48 or CM170637_1_554 or CM170637_1_766

20. glycosyl hydrolase family 35 protein, EC 3.2.1.23
   H2O + GM1 ⇌ Galactose + GM2  (cytosol)
   Genes: CM170637_1_1061 or CM170637_1_1156 or CM170637_1_1163 or CM170637_1_1285 or CM170637_1_1289 or CM170637_1_1361 or CM170637_1_1606 or CM170637_1_1628 or CM170637_1_1898 or CM170637_1_1899 or CM170637_1_2445 or CM170637_1_30 or CM170637_1_3037 or CM170637_1_3041 or CM170637_1_3049 or CM170637_1_3107 or CM170637_1_3144 or CM170637_1_3145 or CM170637_1_3903 or CM170637_1_45 or CM170637_1_4590 or CM170637_1_4734 or CM170637_1_5015 or CM170637_1_677 or CM170637_1_695 or CM170637_1_736 or CM170637_1_853 or CM170637_1_997

21. N-Acetyl-D-galactosaminyl-(N-acetylneuraminyl)-D-galactosyl-D- glucosylceramide N-acetylhexosaminohydrolase, EC 3.2.1.52
   H2O + GM2 → N-Acetyl-D-chondrosamine + GM3  (cytosol)
   Genes: CM170637_1_1731 or CM170637_1_1970 or CM170637_1_231 or CM170637_1_2549 or CM170637_1_391 or CM170637_1_470 or CM170637_1_678

22. rxn06394, EC 3.2.1.18
   H2O + GM3 → LacCer + Neu5Ac  (cytosol)

23. R03491, EC 3.2.1.18
   H2O + GM3 → LacCer + 5-acetamido-3,5-dideoxy-D-glycero-alpha-D-galacto-non-2-ulopyranosonate  (cytosol)

24. R03491, EC 3.2.1.18
   H2O + GM3 → LacCer + 5-acetamido-3,5-dideoxy-D-glycero-beta-D-galacto-non-2-ulopyranosonate  (cytosol)

25. rxn06752, EC 3.2.1.18
   H2O + GM2 → GA2 + Neu5Ac  (cytosol)

26. beta-D-Galactosyl-1,4-beta-D-glucosylceramide N-acetylhexosaminohydrolase, EC 3.2.1.52
   H2O + GA2 → LacCer + N-Acetyl-D-chondrosamine  (cytosol)
   Genes: CM170637_1_1731 or CM170637_1_1970 or CM170637_1_231 or CM170637_1_2549 or CM170637_1_391 or CM170637_1_470 or CM170637_1_678

27. beta-D-Galactosyl-1,4-beta-D-glucosylceramide N-acetylhexosaminohydrolase, EC 3.2.1.52
   H2O + GA2 → LacCer + N-Acetyl-beta-D-galactosamine  (cytosol)
   Genes: CM170637_1_1731 or CM170637_1_1970 or CM170637_1_231 or CM170637_1_2549 or CM170637_1_391 or CM170637_1_470 or CM170637_1_678

28. N-Acetyl-D-galactosaminyl-(N-acetylneuraminyl)-D-galactosyl-D- glucosylceramide N-acetylhexosaminohydrolase, EC 3.2.1.52
   H2O + GM2 → GM3 + N-Acetyl-beta-D-galactosamine  (cytosol)
   Genes: CM170637_1_1731 or CM170637_1_1970 or CM170637_1_231 or CM170637_1_2549 or CM170637_1_391 or CM170637_1_470 or CM170637_1_678

29. R04634, EC 3.2.1.18
   H2O + GM2 → GA2 + 5-acetamido-3,5-dideoxy-D-glycero-alpha-D-galacto-non-2-ulopyranosonate  (cytosol)

30. R04634, EC 3.2.1.18
   H2O + GM2 → GA2 + 5-acetamido-3,5-dideoxy-D-glycero-beta-D-galacto-non-2-ulopyranosonate  (cytosol)

31. Trihexosylceramide N-acetylhexosaminohydrolase, EC 3.2.1.52
   H2O + Globoside → N-Acetyl-D-chondrosamine + Trihexosylceramide  (cytosol)
   Genes: CM170637_1_1731 or CM170637_1_1970 or CM170637_1_231 or CM170637_1_2549 or CM170637_1_391 or CM170637_1_470 or CM170637_1_678

32. peptide-D-galactosyl-N-acetyl-alpha-D-galactosaminyl-L-serine D-galactosyl-N-acetyl-galactosaminohydrolase, EC 3.2.1.97
   H2O + D-Galactosyl-3-(N-acetyl-beta-D-galactosaminyl)-L-serine → L-Serine + D-Galactosyl-3-N-acetyl-beta-D-galactosamine  (cytosol)

33. 3-Ketolactose galactohydrolase, EC 3.2.1.23
   H2O + 3-Ketolactose → beta-D-Glucose + 3-Keto-beta-D-galactose  (cytosol)
   Genes: CM170637_1_1061 or CM170637_1_1156 or CM170637_1_1163 or CM170637_1_1285 or CM170637_1_1289 or CM170637_1_1361 or CM170637_1_1606 or CM170637_1_1628 or CM170637_1_1898 or CM170637_1_1899 or CM170637_1_2445 or CM170637_1_30 or CM170637_1_3037 or CM170637_1_3041 or CM170637_1_3049 or CM170637_1_3107 or CM170637_1_3144 or CM170637_1_3145 or CM170637_1_3903 or CM170637_1_45 or CM170637_1_4590 or CM170637_1_4734 or CM170637_1_5015 or CM170637_1_677 or CM170637_1_695 or CM170637_1_736 or CM170637_1_853 or CM170637_1_997

34. Gal-beta1->3GalNAc-beta1->4Gal-beta1->4Glc-beta1->1'Cer galactohydrolase, EC 3.2.1.23
   H2O + GA1 → Galactose + GA2  (cytosol)
   Genes: CM170637_1_1061 or CM170637_1_1156 or CM170637_1_1163 or CM170637_1_1285 or CM170637_1_1289 or CM170637_1_1361 or CM170637_1_1606 or CM170637_1_1628 or CM170637_1_1898 or CM170637_1_1899 or CM170637_1_2445 or CM170637_1_30 or CM170637_1_3037 or CM170637_1_3041 or CM170637_1_3049 or CM170637_1_3107 or CM170637_1_3144 or CM170637_1_3145 or CM170637_1_3903 or CM170637_1_45 or CM170637_1_4590 or CM170637_1_4734 or CM170637_1_5015 or CM170637_1_677 or CM170637_1_695 or CM170637_1_736 or CM170637_1_853 or CM170637_1_997

35. Acylneuraminyl hydrolase, EC 3.2.1.18
   H2O + GQ1 → Neu5Ac + GT1b  (cytosol)

36. rxn03467, EC 3.2.1.18
   H2O + GT1b → Neu5Ac + GD1b  (cytosol)

37. R05117, EC 3.2.1.18
   H2O + GT1b → GD1b + 5-acetamido-3,5-dideoxy-D-glycero-alpha-D-galacto-non-2-ulopyranosonate  (cytosol)

38. R05117, EC 3.2.1.18
   H2O + GT1b → GD1b + 5-acetamido-3,5-dideoxy-D-glycero-beta-D-galacto-non-2-ulopyranosonate  (cytosol)

39. rxn03838, EC 3.2.1.22
   H2O + Manninotriose → Galactose + Melibiose  (cytosol)
   Genes: CM170637_1_1044 or CM170637_1_1157 or CM170637_1_1162 or CM170637_1_1169 or CM170637_1_1461 or CM170637_1_1639 or CM170637_1_1753 or CM170637_1_1948 or CM170637_1_1951 or CM170637_1_2476 or CM170637_1_2560 or CM170637_1_2707 or CM170637_1_3019 or CM170637_1_3043 or CM170637_1_354 or CM170637_1_3582 or CM170637_1_3924 or CM170637_1_4257 or CM170637_1_4424 or CM170637_1_4645 or CM170637_1_4647 or CM170637_1_4648 or CM170637_1_4776 or CM170637_1_48 or CM170637_1_554 or CM170637_1_766

40. melibiose galactohydrolase, EC 3.2.1.22
   H2O + Melibiose → D-Glucose + Galactose  (cytosol)
   Genes: CM170637_1_1044 or CM170637_1_1157 or CM170637_1_1162 or CM170637_1_1169 or CM170637_1_1461 or CM170637_1_1639 or CM170637_1_1753 or CM170637_1_1948 or CM170637_1_1951 or CM170637_1_2476 or CM170637_1_2560 or CM170637_1_2707 or CM170637_1_3019 or CM170637_1_3043 or CM170637_1_354 or CM170637_1_3582 or CM170637_1_3924 or CM170637_1_4257 or CM170637_1_4424 or CM170637_1_4645 or CM170637_1_4647 or CM170637_1_4648 or CM170637_1_4776 or CM170637_1_48 or CM170637_1_554 or CM170637_1_766

41. alpha-D-galactosidase, EC 3.2.1.22
   H2O + Melibiose → beta-D-Glucose + alpha-D-Galactose  (cytosol)
   Genes: CM170637_1_1044 or CM170637_1_1157 or CM170637_1_1162 or CM170637_1_1169 or CM170637_1_1461 or CM170637_1_1639 or CM170637_1_1753 or CM170637_1_1948 or CM170637_1_1951 or CM170637_1_2476 or CM170637_1_2560 or CM170637_1_2707 or CM170637_1_3019 or CM170637_1_3043 or CM170637_1_354 or CM170637_1_3582 or CM170637_1_3924 or CM170637_1_4257 or CM170637_1_4424 or CM170637_1_4645 or CM170637_1_4647 or CM170637_1_4648 or CM170637_1_4776 or CM170637_1_48 or CM170637_1_554 or CM170637_1_766

42. melibiose galactohydrolase, EC 3.2.1.22
   H2O + Melibiose → ALPHA-D-GLUCOSE + alpha-D-Galactose  (cytosol)
   Genes: CM170637_1_1044 or CM170637_1_1157 or CM170637_1_1162 or CM170637_1_1169 or CM170637_1_1461 or CM170637_1_1639 or CM170637_1_1753 or CM170637_1_1948 or CM170637_1_1951 or CM170637_1_2476 or CM170637_1_2560 or CM170637_1_2707 or CM170637_1_3019 or CM170637_1_3043 or CM170637_1_354 or CM170637_1_3582 or CM170637_1_3924 or CM170637_1_4257 or CM170637_1_4424 or CM170637_1_4645 or CM170637_1_4647 or CM170637_1_4648 or CM170637_1_4776 or CM170637_1_48 or CM170637_1_554 or CM170637_1_766

43. rxn06760, EC 3.2.1.18
   H2O + GD1a → Neu5Ac + GM1  (cytosol)

44. D-Galactosyl-N-acetyl-D-galactosaminyl-(N-acetylneuraminyl)-D- galactosyl-D-glucosylceramide galactohydrolase, EC 3.2.1.23
   H2O + GM1 → Galactose + GM2  (cytosol)
   Genes: CM170637_1_1061 or CM170637_1_1156 or CM170637_1_1163 or CM170637_1_1285 or CM170637_1_1289 or CM170637_1_1361 or CM170637_1_1606 or CM170637_1_1628 or CM170637_1_1898 or CM170637_1_1899 or CM170637_1_2445 or CM170637_1_30 or CM170637_1_3037 or CM170637_1_3041 or CM170637_1_3049 or CM170637_1_3107 or CM170637_1_3144 or CM170637_1_3145 or CM170637_1_3903 or CM170637_1_45 or CM170637_1_4590 or CM170637_1_4734 or CM170637_1_5015 or CM170637_1_677 or CM170637_1_695 or CM170637_1_736 or CM170637_1_853 or CM170637_1_997

45. D-Galactosyl-N-acetyl-D-galactosaminyl-(N-acetylneuraminyl)-D- galactosyl-D-glucosylceramide galactohydrolase, EC 3.2.1.23
   H2O + GM1 → beta D-Galactose + GM2  (cytosol)
   Genes: CM170637_1_1061 or CM170637_1_1156 or CM170637_1_1163 or CM170637_1_1285 or CM170637_1_1289 or CM170637_1_1361 or CM170637_1_1606 or CM170637_1_1628 or CM170637_1_1898 or CM170637_1_1899 or CM170637_1_2445 or CM170637_1_30 or CM170637_1_3037 or CM170637_1_3041 or CM170637_1_3049 or CM170637_1_3107 or CM170637_1_3144 or CM170637_1_3145 or CM170637_1_3903 or CM170637_1_45 or CM170637_1_4590 or CM170637_1_4734 or CM170637_1_5015 or CM170637_1_677 or CM170637_1_695 or CM170637_1_736 or CM170637_1_853 or CM170637_1_997

46. D-Galactosyl-N-acetyl-D-galactosaminyl-(N-acetylneuraminyl)-D- galactosyl-D-glucosylceramide galactohydrolase, EC 3.2.1.23
   H2O + GM1 → GM2 + alpha-D-Galactose  (cytosol)
   Genes: CM170637_1_1061 or CM170637_1_1156 or CM170637_1_1163 or CM170637_1_1285 or CM170637_1_1289 or CM170637_1_1361 or CM170637_1_1606 or CM170637_1_1628 or CM170637_1_1898 or CM170637_1_1899 or CM170637_1_2445 or CM170637_1_30 or CM170637_1_3037 or CM170637_1_3041 or CM170637_1_3049 or CM170637_1_3107 or CM170637_1_3144 or CM170637_1_3145 or CM170637_1_3903 or CM170637_1_45 or CM170637_1_4590 or CM170637_1_4734 or CM170637_1_5015 or CM170637_1_677 or CM170637_1_695 or CM170637_1_736 or CM170637_1_853 or CM170637_1_997

47. Digalactosylceramide galactohydrolase, EC 3.2.1.22
   H2O + Digalactosylceramide → Galactose + Cerebroside  (cytosol)
   Genes: CM170637_1_1044 or CM170637_1_1157 or CM170637_1_1162 or CM170637_1_1169 or CM170637_1_1461 or CM170637_1_1639 or CM170637_1_1753 or CM170637_1_1948 or CM170637_1_1951 or CM170637_1_2476 or CM170637_1_2560 or CM170637_1_2707 or CM170637_1_3019 or CM170637_1_3043 or CM170637_1_354 or CM170637_1_3582 or CM170637_1_3924 or CM170637_1_4257 or CM170637_1_4424 or CM170637_1_4645 or CM170637_1_4647 or CM170637_1_4648 or CM170637_1_4776 or CM170637_1_48 or CM170637_1_554 or CM170637_1_766

48. Digalactosyl-diacylglycerol galactohydrolase, EC 3.2.1.22
   H2O + DGDG → Galactose + MGDG  (cytosol)
   Genes: CM170637_1_1044 or CM170637_1_1157 or CM170637_1_1162 or CM170637_1_1169 or CM170637_1_1461 or CM170637_1_1639 or CM170637_1_1753 or CM170637_1_1948 or CM170637_1_1951 or CM170637_1_2476 or CM170637_1_2560 or CM170637_1_2707 or CM170637_1_3019 or CM170637_1_3043 or CM170637_1_354 or CM170637_1_3582 or CM170637_1_3924 or CM170637_1_4257 or CM170637_1_4424 or CM170637_1_4645 or CM170637_1_4647 or CM170637_1_4648 or CM170637_1_4776 or CM170637_1_48 or CM170637_1_554 or CM170637_1_766

49. chitobiose N-acetylglucosaminohydrolase, EC 3.2.1.52
   H2O + Chitobiose → 2 N-Acetyl-beta-D-glucosamine  (cytosol)
   Genes: CM170637_1_1731 or CM170637_1_1970 or CM170637_1_231 or CM170637_1_2549 or CM170637_1_391 or CM170637_1_470 or CM170637_1_678

50. Galactosylglycerol galactohydrolase, EC 3.2.1.22
   H2O + Galactosylglycerol → Glycerol + beta D-Galactose  (cytosol)
   Genes: CM170637_1_1044 or CM170637_1_1157 or CM170637_1_1162 or CM170637_1_1169 or CM170637_1_1461 or CM170637_1_1639 or CM170637_1_1753 or CM170637_1_1948 or CM170637_1_1951 or CM170637_1_2476 or CM170637_1_2560 or CM170637_1_2707 or CM170637_1_3019 or CM170637_1_3043 or CM170637_1_354 or CM170637_1_3582 or CM170637_1_3924 or CM170637_1_4257 or CM170637_1_4424 or CM170637_1_4645 or CM170637_1_4647 or CM170637_1_4648 or CM170637_1_4776 or CM170637_1_48 or CM170637_1_554 or CM170637_1_766

51. Galactosylglycerol galactohydrolase, EC 3.2.1.22
   H2O + Galactosylglycerol → Glycerol + alpha-D-Galactose  (cytosol)
   Genes: CM170637_1_1044 or CM170637_1_1157 or CM170637_1_1162 or CM170637_1_1169 or CM170637_1_1461 or CM170637_1_1639 or CM170637_1_1753 or CM170637_1_1948 or CM170637_1_1951 or CM170637_1_2476 or CM170637_1_2560 or CM170637_1_2707 or CM170637_1_3019 or CM170637_1_3043 or CM170637_1_354 or CM170637_1_3582 or CM170637_1_3924 or CM170637_1_4257 or CM170637_1_4424 or CM170637_1_4645 or CM170637_1_4647 or CM170637_1_4648 or CM170637_1_4776 or CM170637_1_48 or CM170637_1_554 or CM170637_1_766

52. 1-alpha-D-Galactosyl-myo-inositol galactohydrolase, EC 3.2.1.22
   H2O + Galactinol → L-Inositol + beta D-Galactose  (cytosol)
   Genes: CM170637_1_1044 or CM170637_1_1157 or CM170637_1_1162 or CM170637_1_1169 or CM170637_1_1461 or CM170637_1_1639 or CM170637_1_1753 or CM170637_1_1948 or CM170637_1_1951 or CM170637_1_2476 or CM170637_1_2560 or CM170637_1_2707 or CM170637_1_3019 or CM170637_1_3043 or CM170637_1_354 or CM170637_1_3582 or CM170637_1_3924 or CM170637_1_4257 or CM170637_1_4424 or CM170637_1_4645 or CM170637_1_4647 or CM170637_1_4648 or CM170637_1_4776 or CM170637_1_48 or CM170637_1_554 or CM170637_1_766

53. 1-alpha-D-Galactosyl-myo-inositol galactohydrolase, EC 3.2.1.22
   H2O + Galactinol → L-Inositol + alpha-D-Galactose  (cytosol)
   Genes: CM170637_1_1044 or CM170637_1_1157 or CM170637_1_1162 or CM170637_1_1169 or CM170637_1_1461 or CM170637_1_1639 or CM170637_1_1753 or CM170637_1_1948 or CM170637_1_1951 or CM170637_1_2476 or CM170637_1_2560 or CM170637_1_2707 or CM170637_1_3019 or CM170637_1_3043 or CM170637_1_354 or CM170637_1_3582 or CM170637_1_3924 or CM170637_1_4257 or CM170637_1_4424 or CM170637_1_4645 or CM170637_1_4647 or CM170637_1_4648 or CM170637_1_4776 or CM170637_1_48 or CM170637_1_554 or CM170637_1_766

54. Epimelibiose galactohydrolase, EC 3.2.1.22
   H2O + Epimelibiose → alpha-D-Galactose + ALPHA-D-MANNOSE  (cytosol)
   Genes: CM170637_1_1044 or CM170637_1_1157 or CM170637_1_1162 or CM170637_1_1169 or CM170637_1_1461 or CM170637_1_1639 or CM170637_1_1753 or CM170637_1_1948 or CM170637_1_1951 or CM170637_1_2476 or CM170637_1_2560 or CM170637_1_2707 or CM170637_1_3019 or CM170637_1_3043 or CM170637_1_354 or CM170637_1_3582 or CM170637_1_3924 or CM170637_1_4257 or CM170637_1_4424 or CM170637_1_4645 or CM170637_1_4647 or CM170637_1_4648 or CM170637_1_4776 or CM170637_1_48 or CM170637_1_554 or CM170637_1_766

55. Melibiitol galactohydrolase, EC 3.2.1.22
   H2O + Melibiitol → Sorbitol + beta D-Galactose  (cytosol)
   Genes: CM170637_1_1044 or CM170637_1_1157 or CM170637_1_1162 or CM170637_1_1169 or CM170637_1_1461 or CM170637_1_1639 or CM170637_1_1753 or CM170637_1_1948 or CM170637_1_1951 or CM170637_1_2476 or CM170637_1_2560 or CM170637_1_2707 or CM170637_1_3019 or CM170637_1_3043 or CM170637_1_354 or CM170637_1_3582 or CM170637_1_3924 or CM170637_1_4257 or CM170637_1_4424 or CM170637_1_4645 or CM170637_1_4647 or CM170637_1_4648 or CM170637_1_4776 or CM170637_1_48 or CM170637_1_554 or CM170637_1_766

56. Melibiitol galactohydrolase, EC 3.2.1.22
   H2O + Melibiitol → Sorbitol + alpha-D-Galactose  (cytosol)
   Genes: CM170637_1_1044 or CM170637_1_1157 or CM170637_1_1162 or CM170637_1_1169 or CM170637_1_1461 or CM170637_1_1639 or CM170637_1_1753 or CM170637_1_1948 or CM170637_1_1951 or CM170637_1_2476 or CM170637_1_2560 or CM170637_1_2707 or CM170637_1_3019 or CM170637_1_3043 or CM170637_1_354 or CM170637_1_3582 or CM170637_1_3924 or CM170637_1_4257 or CM170637_1_4424 or CM170637_1_4645 or CM170637_1_4647 or CM170637_1_4648 or CM170637_1_4776 or CM170637_1_48 or CM170637_1_554 or CM170637_1_766

57. R03634, EC 3.2.1.22
   H2O + Stachyose → Melitose + beta D-Galactose  (cytosol)
   Genes: CM170637_1_1044 or CM170637_1_1157 or CM170637_1_1162 or CM170637_1_1169 or CM170637_1_1461 or CM170637_1_1639 or CM170637_1_1753 or CM170637_1_1948 or CM170637_1_1951 or CM170637_1_2476 or CM170637_1_2560 or CM170637_1_2707 or CM170637_1_3019 or CM170637_1_3043 or CM170637_1_354 or CM170637_1_3582 or CM170637_1_3924 or CM170637_1_4257 or CM170637_1_4424 or CM170637_1_4645 or CM170637_1_4647 or CM170637_1_4648 or CM170637_1_4776 or CM170637_1_48 or CM170637_1_554 or CM170637_1_766

58. R03634, EC 3.2.1.22
   H2O + Stachyose → Melitose + alpha-D-Galactose  (cytosol)
   Genes: CM170637_1_1044 or CM170637_1_1157 or CM170637_1_1162 or CM170637_1_1169 or CM170637_1_1461 or CM170637_1_1639 or CM170637_1_1753 or CM170637_1_1948 or CM170637_1_1951 or CM170637_1_2476 or CM170637_1_2560 or CM170637_1_2707 or CM170637_1_3019 or CM170637_1_3043 or CM170637_1_354 or CM170637_1_3582 or CM170637_1_3924 or CM170637_1_4257 or CM170637_1_4424 or CM170637_1_4645 or CM170637_1_4647 or CM170637_1_4648 or CM170637_1_4776 or CM170637_1_48 or CM170637_1_554 or CM170637_1_766

59. Acylneuraminyl hydrolase, EC 3.2.1.18
   H2O + GM4 → Cerebroside + 5-acetamido-3,5-dideoxy-D-glycero-alpha-D-galacto-non-2-ulopyranosonate  (cytosol)

60. Acylneuraminyl hydrolase, EC 3.2.1.18
   H2O + GM4 → Cerebroside + 5-acetamido-3,5-dideoxy-D-glycero-beta-D-galacto-non-2-ulopyranosonate  (cytosol)

61. Digalactosylceramide galactohydrolase, EC 3.2.1.22
   H2O + Digalactosylceramide → beta D-Galactose + Cerebroside  (cytosol)
   Genes: CM170637_1_1044 or CM170637_1_1157 or CM170637_1_1162 or CM170637_1_1169 or CM170637_1_1461 or CM170637_1_1639 or CM170637_1_1753 or CM170637_1_1948 or CM170637_1_1951 or CM170637_1_2476 or CM170637_1_2560 or CM170637_1_2707 or CM170637_1_3019 or CM170637_1_3043 or CM170637_1_354 or CM170637_1_3582 or CM170637_1_3924 or CM170637_1_4257 or CM170637_1_4424 or CM170637_1_4645 or CM170637_1_4647 or CM170637_1_4648 or CM170637_1_4776 or CM170637_1_48 or CM170637_1_554 or CM170637_1_766

62. Digalactosylceramide galactohydrolase, EC 3.2.1.22
   H2O + Digalactosylceramide → Cerebroside + alpha-D-Galactose  (cytosol)
   Genes: CM170637_1_1044 or CM170637_1_1157 or CM170637_1_1162 or CM170637_1_1169 or CM170637_1_1461 or CM170637_1_1639 or CM170637_1_1753 or CM170637_1_1948 or CM170637_1_1951 or CM170637_1_2476 or CM170637_1_2560 or CM170637_1_2707 or CM170637_1_3019 or CM170637_1_3043 or CM170637_1_354 or CM170637_1_3582 or CM170637_1_3924 or CM170637_1_4257 or CM170637_1_4424 or CM170637_1_4645 or CM170637_1_4647 or CM170637_1_4648 or CM170637_1_4776 or CM170637_1_48 or CM170637_1_554 or CM170637_1_766

63. Trihexosylceramide N-acetylhexosaminohydrolase, EC 3.2.1.52
   H2O + Globoside → Trihexosylceramide + N-Acetyl-beta-D-galactosamine  (cytosol)
   Genes: CM170637_1_1731 or CM170637_1_1970 or CM170637_1_231 or CM170637_1_2549 or CM170637_1_391 or CM170637_1_470 or CM170637_1_678

64. Digalactosyl-diacylglycerol galactohydrolase, EC 3.2.1.22
   H2O + 2,3-Di-O-acyl-1-O-(6-O-alpha-D-galactosyl-beta-D-galactosyl)-D- glycerol → beta D-Galactose + MGDG  (cytosol)
   Genes: CM170637_1_1044 or CM170637_1_1157 or CM170637_1_1162 or CM170637_1_1169 or CM170637_1_1461 or CM170637_1_1639 or CM170637_1_1753 or CM170637_1_1948 or CM170637_1_1951 or CM170637_1_2476 or CM170637_1_2560 or CM170637_1_2707 or CM170637_1_3019 or CM170637_1_3043 or CM170637_1_354 or CM170637_1_3582 or CM170637_1_3924 or CM170637_1_4257 or CM170637_1_4424 or CM170637_1_4645 or CM170637_1_4647 or CM170637_1_4648 or CM170637_1_4776 or CM170637_1_48 or CM170637_1_554 or CM170637_1_766

65. Digalactosyl-diacylglycerol galactohydrolase, EC 3.2.1.22
   H2O + 2,3-Di-O-acyl-1-O-(6-O-alpha-D-galactosyl-beta-D-galactosyl)-D- glycerol → MGDG + alpha-D-Galactose  (cytosol)
   Genes: CM170637_1_1044 or CM170637_1_1157 or CM170637_1_1162 or CM170637_1_1169 or CM170637_1_1461 or CM170637_1_1639 or CM170637_1_1753 or CM170637_1_1948 or CM170637_1_1951 or CM170637_1_2476 or CM170637_1_2560 or CM170637_1_2707 or CM170637_1_3019 or CM170637_1_3043 or CM170637_1_354 or CM170637_1_3582 or CM170637_1_3924 or CM170637_1_4257 or CM170637_1_4424 or CM170637_1_4645 or CM170637_1_4647 or CM170637_1_4648 or CM170637_1_4776 or CM170637_1_48 or CM170637_1_554 or CM170637_1_766

66. R04650, EC 3.2.1.18
   H2O + GD1a → GM1 + 5-acetamido-3,5-dideoxy-D-glycero-alpha-D-galacto-non-2-ulopyranosonate  (cytosol)

67. R04650, EC 3.2.1.18
   H2O + GD1a → GM1 + 5-acetamido-3,5-dideoxy-D-glycero-beta-D-galacto-non-2-ulopyranosonate  (cytosol)

68. Gal-beta1->3GalNAc-beta1->4Gal-beta1->4Glc-beta1->1'Cer galactohydrolase, EC 3.2.1.23
   H2O + GA1 → beta D-Galactose + GA2  (cytosol)
   Genes: CM170637_1_1061 or CM170637_1_1156 or CM170637_1_1163 or CM170637_1_1285 or CM170637_1_1289 or CM170637_1_1361 or CM170637_1_1606 or CM170637_1_1628 or CM170637_1_1898 or CM170637_1_1899 or CM170637_1_2445 or CM170637_1_30 or CM170637_1_3037 or CM170637_1_3041 or CM170637_1_3049 or CM170637_1_3107 or CM170637_1_3144 or CM170637_1_3145 or CM170637_1_3903 or CM170637_1_45 or CM170637_1_4590 or CM170637_1_4734 or CM170637_1_5015 or CM170637_1_677 or CM170637_1_695 or CM170637_1_736 or CM170637_1_853 or CM170637_1_997

69. Gal-beta1->3GalNAc-beta1->4Gal-beta1->4Glc-beta1->1'Cer galactohydrolase, EC 3.2.1.23
   H2O + GA1 → GA2 + alpha-D-Galactose  (cytosol)
   Genes: CM170637_1_1061 or CM170637_1_1156 or CM170637_1_1163 or CM170637_1_1285 or CM170637_1_1289 or CM170637_1_1361 or CM170637_1_1606 or CM170637_1_1628 or CM170637_1_1898 or CM170637_1_1899 or CM170637_1_2445 or CM170637_1_30 or CM170637_1_3037 or CM170637_1_3041 or CM170637_1_3049 or CM170637_1_3107 or CM170637_1_3144 or CM170637_1_3145 or CM170637_1_3903 or CM170637_1_45 or CM170637_1_4590 or CM170637_1_4734 or CM170637_1_5015 or CM170637_1_677 or CM170637_1_695 or CM170637_1_736 or CM170637_1_853 or CM170637_1_997

70. Acylneuraminyl hydrolase, EC 3.2.1.18
   H2O + GQ1 → GT1b + 5-acetamido-3,5-dideoxy-D-glycero-alpha-D-galacto-non-2-ulopyranosonate  (cytosol)

71. Acylneuraminyl hydrolase, EC 3.2.1.18
   H2O + GQ1 → GT1b + 5-acetamido-3,5-dideoxy-D-glycero-beta-D-galacto-non-2-ulopyranosonate  (cytosol)

72. R05549, EC 3.2.1.22
   H2O + Manninotriose → Melibiose + alpha-D-Galactose  (cytosol)
   Genes: CM170637_1_1044 or CM170637_1_1157 or CM170637_1_1162 or CM170637_1_1169 or CM170637_1_1461 or CM170637_1_1639 or CM170637_1_1753 or CM170637_1_1948 or CM170637_1_1951 or CM170637_1_2476 or CM170637_1_2560 or CM170637_1_2707 or CM170637_1_3019 or CM170637_1_3043 or CM170637_1_354 or CM170637_1_3582 or CM170637_1_3924 or CM170637_1_4257 or CM170637_1_4424 or CM170637_1_4645 or CM170637_1_4647 or CM170637_1_4648 or CM170637_1_4776 or CM170637_1_48 or CM170637_1_554 or CM170637_1_766

73. N-acetylglucosaminidase, extracellular, EC 3.2.1.49
   H2O + N-Acetyl-beta-D-glucosaminyl-1,6-(N-acetyl-beta-D-glucosaminyl-1,3)- N-acetyl-D-galactosaminyl-R → N-Acetyl-D-glucosamine + N-Acetyl-beta-D-glucosaminyl-1,3-N-acetyl-D-galactosaminyl-R  (extracellular space)
   Genes: CM170637_1_2386 or CM170637_1_4316 or CM170637_1_467

74. N-acetylglucosaminidase, extracellular, EC 3.2.1.49
   H2O + N-Acetyl-beta-D-glucosaminyl-1,3-N-acetyl-D-galactosaminyl-R → N-Acetyl-D-glucosamine + -[GalNAc(alpha1->O)]Ser-  (extracellular space)
   Genes: CM170637_1_2386 or CM170637_1_4316 or CM170637_1_467

75. N-acetylglucosaminidase, extracellular, EC 3.2.1.49
   H2O + -[GalNAc(alpha1->O)]Ser- → N-Acetyl-D-chondrosamine + Protein-Linked Serine Or Threonine Residue (O-Glycosylation Site)-e0  (extracellular space)
   Genes: CM170637_1_2386 or CM170637_1_4316 or CM170637_1_467

76. 3’-Sialyllactose hydrolase, EC 3.2.1.18
   H2O + 3'-sialyllactose-c0 → LACT + Neu5Ac  (cytosol)

77. 6’-Sialyllactose hydrolase, EC 3.2.1.18
   H2O + 6'-sialyllactose-c0 → LACT + Neu5Ac  (cytosol)

Genes: CM170637_1_1731, CM170637_1_1970, CM170637_1_231, CM170637_1_2549, CM170637_1_391, CM170637_1_470, CM170637_1_678, CM170637_1_1061, CM170637_1_1156, CM170637_1_1163, CM170637_1_1285, CM170637_1_1289, CM170637_1_1361, CM170637_1_1606, CM170637_1_2445, CM170637_1_30, CM170637_1_3037, CM170637_1_3041, CM170637_1_3049, CM170637_1_3144, CM170637_1_3903, CM170637_1_45, CM170637_1_4590, CM170637_1_4734, CM170637_1_5015, CM170637_1_677, CM170637_1_736, CM170637_1_997, CM170637_1_1044, CM170637_1_1157, CM170637_1_1162, CM170637_1_1169, CM170637_1_1461, CM170637_1_1639, CM170637_1_1753, CM170637_1_1948, CM170637_1_1951, CM170637_1_2476, CM170637_1_2560, CM170637_1_2707, CM170637_1_3019, CM170637_1_3043, CM170637_1_354, CM170637_1_3582, CM170637_1_3924, CM170637_1_4257, CM170637_1_4424, CM170637_1_4645, CM170637_1_4647, CM170637_1_4648, CM170637_1_4776, CM170637_1_48, CM170637_1_554, CM170637_1_766, CM170637_1_1628, CM170637_1_1898, CM170637_1_1899, CM170637_1_3107, CM170637_1_3145, CM170637_1_695, CM170637_1_853, CM170637_1_2386, CM170637_1_4316, CM170637_1_467

Subsystem: MUC-GLYCAN DEG